Cardiolipin Biosynthesis CL(18:1(9Z)/16:1(9Z)/22:5(7Z,10Z,13Z,16Z,19Z)/22:5(7Z,10Z,13Z,16Z,19Z)) (SMP0070844, PW071860)

Organism: Mus musculus
Category: Metabolic
Propagated by homology from PW029825

Description:
Cardiolipin (CL) is an important component of the inner mitochondrial membrane where it constitutes about 20% of the total lipid composition. It is essential for the optimal function of numerous enzymes that are involved in mitochondrial energy metabolism (Wikipedia). Cardiolipin biosynthesis occurs mainly in the mitochondria, but there also exists an alternative synthesis route for CDP-diacylglycerol that takes place in the endoplasmic reticulum. This second route may supplement this pathway. All membrane-localized enzymes are coloured dark green in the image. First, dihydroxyacetone phosphate (or glycerone phosphate) from glycolysis is used by the cytosolic enzyme glycerol-3-phosphate dehydrogenase [NAD(+)] to synthesize sn-glycerol 3-phosphate. Second, the mitochondrial outer membrane enzyme glycerol-3-phosphate acyltransferase esterifies an acyl-group to the sn-1 position of sn-glycerol 3-phosphate to form 1-acyl-sn-glycerol 3-phosphate (lysophosphatidic acid or LPA). Third, the enzyme 1-acyl-sn-glycerol-3-phosphate acyltransferase converts LPA into phosphatidic acid (PA or 1,2-diacyl-sn-glycerol 3-phosphate) by esterifying an acyl-group to the sn-2 position of the glycerol backbone. PA is then transferred to the inner mitochondrial membrane to continue cardiolipin synthesis. Fourth, magnesium-dependent phosphatidate cytidylyltransferase catalyzes the conversion of PA into CDP-diacylglycerol. Fifth, CDP-diacylglycerol--glycerol-3-phosphate 3-phosphatidyltransferase synthesizes phosphatidylglycerophosphate (PGP). Sixth, phosphatidylglycerophosphatase and protein-tyrosine phosphatase dephosphorylates PGP to form phosphatidylglycerol (PG). Last, cardiolipin synthase catalyzes the synthesis of cardiolipin by transferring a phosphatidyl group from a second CDP-diacylglycerol to PG. It requires a divalent metal cation cofactor.

Proteins:
Glycerol-3-phosphate acyltransferase 1, mitochondrial (Gpam, Q61586); Phosphatidylglycerophosphatase and protein-tyrosine phosphatase 1 (Ptpmt1, Q66GT5); CDP-diacylglycerol--glycerol-3-phosphate 3-phosphatidyltransferase, mitochondrial (Pgs1, Q8BHF7); Phosphatidate cytidylyltransferase 2 (Cds2, Q99L43); 1-acyl-sn-glycerol-3-phosphate acyltransferase epsilon (Agpat5, Q9D1E8); Cardiolipin synthase (CMP-forming) (Crls1, Q80ZM8); Glycerol-3-phosphate dehydrogenase [NAD(+)], cytoplasmic (Gpd1, P13707)

Metabolites:
CDP-DG(18:1(9Z)/16:1(9Z)); CDP-DG(22:5(7Z,10Z,13Z,16Z,19Z)/22:5(7Z,10Z,13Z,16Z,19Z)); CL(18:1(9Z)/16:1(9Z)/22:5(7Z,10Z,13Z,16Z,19Z)/22:5(7Z,10Z,13Z,16Z,19Z)); Coenzyme A; Cytidine monophosphate; Cytidine triphosphate; Dihydroxyacetone phosphate; Glycerol 3-phosphate; Hydrogen Ion; LPA(18:1(9Z)/0:0); NAD; NADH; Oleoyl-CoA; PA(18:1(9Z)/16:1(9Z)); PG(18:1(9Z)/16:1(9Z)); PGP(18:1(9Z)/16:1(9Z)); Palmitoleyl-CoA; Phosphate; Pyrophosphate; Water

Reactions:
1. NADH + Dihydroxyacetone phosphate + Hydrogen Ion => NAD + Glycerol 3-phosphate; catalyst: Glycerol-3-phosphate dehydrogenase [NAD(+)], cytoplasmic (Gpd1)
2. Oleoyl-CoA + Glycerol 3-phosphate => Coenzyme A + LPA(18:1(9Z)/0:0); catalyst: Glycerol-3-phosphate acyltransferase 1, mitochondrial (Gpam)
3. LPA(18:1(9Z)/0:0) + Palmitoleyl-CoA => Coenzyme A + PA(18:1(9Z)/16:1(9Z)); catalyst: 1-acyl-sn-glycerol-3-phosphate acyltransferase epsilon (Agpat5)
4. Transport: PA(18:1(9Z)/16:1(9Z)) [Mitochondrial Outer Membrane] => PA(18:1(9Z)/16:1(9Z)) [Mitochondrial Inner Membrane]
5. PA(18:1(9Z)/16:1(9Z)) + Cytidine triphosphate => CDP-DG(18:1(9Z)/16:1(9Z)) + Pyrophosphate; catalyst: Phosphatidate cytidylyltransferase 2 (Cds2); EC 2.7.7.41
6. CDP-DG(18:1(9Z)/16:1(9Z)) + Glycerol 3-phosphate => Cytidine monophosphate + PGP(18:1(9Z)/16:1(9Z)); catalyst: CDP-diacylglycerol--glycerol-3-phosphate 3-phosphatidyltransferase, mitochondrial (Pgs1); EC 2.7.8.5
7. PGP(18:1(9Z)/16:1(9Z)) + Water => PG(18:1(9Z)/16:1(9Z)) + Phosphate; catalyst: Phosphatidylglycerophosphatase and protein-tyrosine phosphatase 1 (Ptpmt1)
8. CDP-DG(22:5(7Z,10Z,13Z,16Z,19Z)/22:5(7Z,10Z,13Z,16Z,19Z)) + PG(18:1(9Z)/16:1(9Z)) => Cytidine monophosphate + CL(18:1(9Z)/16:1(9Z)/22:5(7Z,10Z,13Z,16Z,19Z)/22:5(7Z,10Z,13Z,16Z,19Z)); catalyst: Cardiolipin synthase (CMP-forming) (Crls1)

Linked pathways:
Glycolysis via Dihydroxyacetone phosphate

References:
PMID 22409430